SRR9206349.asm1 (Gibbons-Lab/2021_microbiome_course_data): Lysine metabolism
Organism: an organism or community that the file does not name
9 reactions and 4 genes.
The model file names no subsystems; reactions are grouped by the subsystem or pathway that their identifiers have in BiGG, VMH, KEGG or MetaCyc, so a group may be only a fragment of its pathway.

1. L-aminoadipate-semialdehyde dehydrogenase (NADH) (AASAD3), EC 1.2.1.31
   L 2 Aminoadipate 6 semialdehyde + H2O + Nicotinamide adenine dinucleotide -> L 2 Aminoadipate + 2 H+ + Nicotinamide adenine dinucleotide - reduced  (cytosol)
   Rhea 12308, 12309; KEGG R03102; MetaNetX MNXR95158

2. 2 aminoadipate transaminase (AATA), EC 2.6.1.39
   2 Oxoadipate + L-Glutamate <-> L 2 Aminoadipate + 2-Oxoglutarate  (cytosol)
   Genes: k141_157_87
   Rhea 12601, 12602; KEGG R01939; MetaNetX MNXR95160

3. 5-aminopentanoate:2-oxoglutarate aminotransferase (APTNAT), EC 2.6.1.48
   5-Aminopentanoate + 2-Oxoglutarate <-> L-Glutamate + 5-Oxopentanoate  (cytosol)
   Genes: k141_157_196
   Rhea 10212, 10213; KEGG R02274; MetaNetX MNXR95904

4. Glutarate-semialdehyde:NAD+ oxidoreductase (OXPTNDH), EC 1.2.1.20
   H2O + Nicotinamide adenine dinucleotide + 5-Oxopentanoate <-> Glutarate + 2 H+ + Nicotinamide adenine dinucleotide - reduced  (cytosol)
   Rhea 12064, 12065; KEGG R02401; MetaNetX MNXR102248

5. Glutaryl-CoA synthetase (GLCOAS), EC 6.2.1.6
   ATP + Coenzyme A + Glutarate -> ADP + Glutaryl-CoA mitochondria + Phosphate  (cytosol)
   Genes: k141_108_20
   Rhea 14169, 14170; KEGG R02402; MetaNetX MNXR100212

6. Glutaryl CoAdihydrolipoamide S succinyltransferase (GLCOASYNT), EC 2.3.1.61
   S-Glutaryldihydrolipoamide + Coenzyme A <-> Dihydrolipoamide + Glutaryl-CoA mitochondria  (cytosol)
   Genes: k141_51_116
   MetaNetX MNXR100213

7. Cadaverine aminotranferase (DAPAT)
   1,5-Diaminopentane + 2-Oxoglutarate -> L-Glutamate + H2O + H+ + Piperideine  (cytosol)
   MetaNetX MNXR97139

8. Piperideine dehydrogenase (PPRDNDH), EC 1.5.1
   2 H2O + Nicotinamide adenine dinucleotide + Piperideine -> 5-Aminopentanoate + H+ + Nicotinamide adenine dinucleotide - reduced  (cytosol)
   MetaNetX MNXR103138

9. 2 Oxoadipatelipoamde 2 oxidoreductase decarboxylating and acceptor succinylating (OXOADLR), EC 1.2.4.2
   2 Oxoadipate + H+ + Lipoamide -> S-Glutaryldihydrolipoamide + CO2  (cytosol)
   Genes: k141_51_116
   MetaNetX MNXR102246